Transport [c, p] in Saccharomyces cerevisiae S288C
Subsystem of Model Exported from COBRA Toolbox (hongzhonglu/yeast_GEM_multi_omics_analysis), a genome-scale metabolic model of Saccharomyces cerevisiae S288C. It holds 30 reactions and 2 genes.

- ADP (s_0399) + ATP (s_0434) + H+ (s_0801) -> ADP (s_0394) + ATP (s_0439) + H+ (s_0794) in the cytoplasm. ADP/ATP transporter, encoded by ANT1 [YPR128C].
- AMP (s_0426) + ATP (s_0434) + H+ (s_0801) -> AMP (s_0423) + ATP (s_0439) + H+ (s_0794) in the cytoplasm. AMP/ATP transporter, encoded by ANT1 [YPR128C].
- 4-hydroxy-2-oxoglutarate (s_0282) <-> 4-hydroxy-2-oxoglutarate (s_0284) in the cytoplasm. 4-hydroxy-2-oxoglutarate transport, no gene assigned.
- O-acetylcarnitine (s_1237) -> O-acetylcarnitine (s_1235) in the cytoplasm. acetylcarnitine transport, no gene assigned.
- 2-oxoglutarate (s_0180) <-> 2-oxoglutarate (s_0184) in the cytoplasm. AKG transporter, peroxisome, no gene assigned.
- L-aspartate (s_0973) + L-glutamate (s_0995) <-> L-aspartate (s_0976) + L-glutamate (s_0991) in the cytoplasm. aspartate-glutamate transporter, no gene assigned.
- (R)-carnitine (s_0021) -> (R)-carnitine (s_0024) in the cytoplasm. carnitine transport, no gene assigned.
- (R)-carnitine (s_0021) + O-acetylcarnitine (s_1237) -> (R)-carnitine (s_0024) + O-acetylcarnitine (s_1235) in the cytoplasm. carnitine-acetylcarnitine carrier, no gene assigned.
- carbon dioxide (s_0456) <-> carbon dioxide (s_0462) in the cytoplasm. CO2 transport, no gene assigned.
- coenzyme A (s_0534) <-> coenzyme A (s_0529) in the cytoplasm. coenzyme A transport, no gene assigned.
- diphosphate (s_0633) <-> diphosphate (s_0638) in the cytoplasm. diphosphate transport, no gene assigned.
- decanoate (s_0595) <-> decanoate (s_0600) in the cytoplasm. fatty acid transport, encoded by FAT1 [YBR041W].
- palmitoleate (s_1293) <-> palmitoleate (s_1298) in the cytoplasm. fatty acid transport, encoded by FAT1 [YBR041W].
- octanoate (s_1248) <-> octanoate (s_1253) in the cytoplasm. fatty acid transport, no gene assigned.
- glyoxylate (s_0779) <-> glyoxylate (s_0781) in the cytoplasm. glyoxylate transport, no gene assigned.
- H+ (s_0794) <-> H+ (s_0801) in the cytoplasm. H+ diffusion, no gene assigned.
- erythro-4-hydroxy-L-glutamic acid (s_0677) <-> erythro-4-hydroxy-L-glutamic acid (s_0679) in the cytoplasm. L-erythro-4-hydroxyglutamate transport, no gene assigned.
- NMN (s_1224) <-> NMN (s_1228) in the cytoplasm. NMN transport, no gene assigned.
- oxygen (s_1275) <-> oxygen (s_1279) in the cytoplasm. O2 transport, no gene assigned.
- TRX1 disulphide (s_1620) <-> TRX1 disulphide (s_1623) in the cytoplasm. oxidized thioredoxin transport, no gene assigned.
- TRX1 (s_1616) <-> TRX1 (s_1619) in the cytoplasm. reduced thioredoxin transport, no gene assigned.
- L-tyrosine (s_1051) <-> L-tyrosine (s_1054) in the cytoplasm. tyrosine transport, no gene assigned.
- H2O (s_0803) <-> H2O (s_0809) in the cytoplasm. water diffusion, no gene assigned.
- butyrate (s_2828) <-> butyrate (s_2882) in the cytoplasm. butyrate (n-C4:0) transport, cytoplasm-peroxisome, no gene assigned.
- hexanoate (s_2829) <-> hexanoate (s_2883) in the cytoplasm. hexanoate (n-C6:0) transport, cytoplasm-peroxisome, no gene assigned.
- 3-(4-hydroxyphenyl)pyruvate (s_0204) + H+ (s_0794) <-> 3-(4-hydroxyphenyl)pyruvate (s_0206) + H+ (s_0801) in the cytoplasm. 3-(4-hydroxyphenyl)pyruvate transport, no gene assigned.
- propionate (s_4251) <-> propionate (s_4250) in the cytoplasm. propionate transport, cytosol, no gene assigned. added for FA ester pathways (PR #190)
- citrate (s_0522) + isocitrate (s_0942) <-> citrate (s_0525) + isocitrate (s_0940) in the cytoplasm. citrate/isocitrate antiport, no gene assigned.
- (S)-malate (s_0066) + citrate (s_0525) <-> (S)-malate (s_0069) + citrate (s_0522) in the cytoplasm. citrate/malate antiport, no gene assigned.
- (S)-malate (s_0069) + oxaloacetate (s_1271) <-> (S)-malate (s_0066) + oxaloacetate (s_1274) in the cytoplasm. malate/oxaloacetate shuttle, no gene assigned.

Genes: ANT1, FAT1